AGORA2 Bacillus cereus AH1134: Peptide metabolism
Organism: Bacillus cereus AH1134
19 reactions and 10 genes.

- alpha-Amino acid + Water + Nicotinamide adenine dinucleotide <=> 2-Oxocarboxylate + Nicotinamide adenine dinucleotide - reduced + Ammonium in the cytosol. alpha-amino acid:NAD+ oxidoreductase (deaminating), encoded by WP_000171357.1 or BCAH1134_RS19380.
- L-alanyl-L-aspartate + Water <=> L-alanine + L-aspartate in the cytosol. Hydrolysis of L-alanyl-L-aspartate (EC 3.4.11.23), encoded by (BCAH1134_RS14925 or BCAH1134_RS17315 or WP_000628415.1 or BCAH1134_RS24555) or BCAH1134_RS12880 or (BCAH1134_RS17895 or BCAH1134_RS19560) or BCAH1134_RS20495. MetaNetX MNXR63966.
- L-alanyl-L-glutamine + Water <=> L-alanine + L-glutamine in the cytosol. Hydrolysis of L-alanyl-L-glutamine (EC 3.4.11.23), encoded by (WP_000628415.1 or BCAH1134_RS24555 or BCAH1134_RS14925 or BCAH1134_RS17315) or BCAH1134_RS12880 or (BCAH1134_RS19560 or BCAH1134_RS17895) or BCAH1134_RS20495. MetaNetX MNXR63967.
- L-alanyl-L-glutamate + Water <=> L-alanine + L-glutamate in the cytosol. Hydrolysis of L-alanyl-L-glutamate (EC 3.4.11.23), encoded by (BCAH1134_RS17315 or BCAH1134_RS14925 or BCAH1134_RS24555 or WP_000628415.1) or BCAH1134_RS12880 or (BCAH1134_RS17895 or BCAH1134_RS19560) or BCAH1134_RS20495. MetaNetX MNXR46338.
- L-alanylglycine + Water <=> L-alanine + Glycine in the cytosol. Hydrolysis of L-alanylglycine (EC 3.4.11.23), encoded by (WP_000628415.1 or BCAH1134_RS24555 or BCAH1134_RS17315 or BCAH1134_RS14925) or BCAH1134_RS12880 or (BCAH1134_RS19560 or BCAH1134_RS17895) or BCAH1134_RS20495. MetaNetX MNXR63968.
- L-alanyl-L-histidine + Water <=> L-alanine + L-histidine in the cytosol. Hydrolysis of L-alanyl-L-histidine (EC 3.4.11.23), encoded by (BCAH1134_RS24555 or WP_000628415.1 or BCAH1134_RS14925 or BCAH1134_RS17315) or BCAH1134_RS12880 or (BCAH1134_RS19560 or BCAH1134_RS17895) or BCAH1134_RS20495. MetaNetX MNXR63969.
- L-alanyl-L-leucine + Water <=> L-alanine + L-leucine in the cytosol. Hydrolysis of L-alanyl-L-leucine (EC 3.4.11.23), encoded by (BCAH1134_RS17315 or BCAH1134_RS14925 or WP_000628415.1 or BCAH1134_RS24555) or BCAH1134_RS12880 or (BCAH1134_RS17895 or BCAH1134_RS19560) or BCAH1134_RS20495. MetaNetX MNXR14387.
- L-alanyl-L-threonine + Water <=> L-alanine + L-threonine in the cytosol. Hydrolysis of L-alanyl-L-threonine (EC 3.4.11.23), encoded by (BCAH1134_RS14925 or BCAH1134_RS17315 or BCAH1134_RS24555 or WP_000628415.1) or BCAH1134_RS12880 or (BCAH1134_RS19560 or BCAH1134_RS17895) or BCAH1134_RS20495. MetaNetX MNXR80879.
- Water + L-methionyl-L-alanine <=> L-alanine + L-methionine in the cytosol. Hydrolysis of L-methionyl-L-alanine (EC 3.4.11.23), encoded by (BCAH1134_RS17315 or BCAH1134_RS14925 or WP_000628415.1 or BCAH1134_RS24555) or BCAH1134_RS12880 or (BCAH1134_RS17895 or BCAH1134_RS19560) or BCAH1134_RS20495. MetaNetX MNXR80876.
- Glycyl-L-methionine + Water <=> Glycine + L-methionine in the cytosol. Hydrolysis of Glycyl-L-methionine (EC 3.4.11.23), encoded by (BCAH1134_RS24555 or WP_000628415.1 or BCAH1134_RS14925 or BCAH1134_RS17315) or BCAH1134_RS12880 or (BCAH1134_RS17895 or BCAH1134_RS19560) or BCAH1134_RS20495. MetaNetX MNXR63965.
- Glycyl-L-asparagine + Water <=> L-asparagine + Glycine in the cytosol. Hydrolysis of Glycyl-L-asparagine (EC 3.4.11.23), encoded by (BCAH1134_RS17315 or BCAH1134_RS14925 or WP_000628415.1 or BCAH1134_RS24555) or BCAH1134_RS12880 or (BCAH1134_RS17895 or BCAH1134_RS19560) or BCAH1134_RS20495. MetaNetX MNXR63971.
- Glycyl-L-aspartate + Water <=> L-aspartate + Glycine in the cytosol. Hydrolysis of Glycyl-L-aspartate (EC 3.4.11.23), encoded by (BCAH1134_RS14925 or BCAH1134_RS17315 or WP_000628415.1 or BCAH1134_RS24555) or BCAH1134_RS12880 or (BCAH1134_RS19560 or BCAH1134_RS17895) or BCAH1134_RS20495. MetaNetX MNXR63975.
- Glycyl-L-glutamine + Water <=> L-glutamine + Glycine in the cytosol. Hydrolysis of Glycyl-L-glutamine (EC 3.4.11.23), encoded by (BCAH1134_RS17315 or BCAH1134_RS14925 or WP_000628415.1 or BCAH1134_RS24555) or BCAH1134_RS12880 or (BCAH1134_RS19560 or BCAH1134_RS17895) or BCAH1134_RS20495. MetaNetX MNXR63972.
- Glycyl-L-glutamate + Water <=> L-glutamate + Glycine in the cytosol. Hydrolysis of Glycyl-L-glutamate (EC 3.4.11.23), encoded by (BCAH1134_RS24555 or WP_000628415.1 or BCAH1134_RS14925 or BCAH1134_RS17315) or BCAH1134_RS12880 or (BCAH1134_RS19560 or BCAH1134_RS17895) or BCAH1134_RS20495. MetaNetX MNXR63973.
- Glycylleucine + Water <=> Glycine + L-leucine in the cytosol. Hydrolysis of Glycylleucine (EC 3.4.11.2), encoded by (BCAH1134_RS24555 or WP_000628415.1 or BCAH1134_RS17315 or BCAH1134_RS14925) or BCAH1134_RS12880 or (BCAH1134_RS17895 or BCAH1134_RS19560) or BCAH1134_RS20495. MetaNetX MNXR100349.
- Glycylphenylalanine + Water <=> Glycine + L-phenylalanine in the cytosol. Hydrolysis of Glycylphenylalanine (EC 3.4.11.2), encoded by (WP_000628415.1 or BCAH1134_RS24555 or BCAH1134_RS17315 or BCAH1134_RS14925) or BCAH1134_RS12880 or (BCAH1134_RS19560 or BCAH1134_RS17895) or BCAH1134_RS20495. MetaNetX MNXR100357.
- Glycylproline + Water <=> Glycine + L-proline in the cytosol. Hydrolysis of Prolylglycine (EC 3.4.13.18), encoded by (BCAH1134_RS17315 or BCAH1134_RS14925 or WP_000628415.1 or BCAH1134_RS24555) or BCAH1134_RS12880 or (BCAH1134_RS17895 or BCAH1134_RS19560) or BCAH1134_RS20495. MetaNetX MNXR100360.
- Glycyl-L-tyrosine + Water <=> Glycine + L-tyrosine in the cytosol. Hydrolysis of Glycyl-L-tyrosine (EC 3.4.11.23), encoded by (BCAH1134_RS24555 or WP_000628415.1 or BCAH1134_RS14925 or BCAH1134_RS17315) or BCAH1134_RS12880 or (BCAH1134_RS19560 or BCAH1134_RS17895) or BCAH1134_RS20495. MetaNetX MNXR29607.
- Gly-Cys + Water => L-cysteine + Glycine in the cytosol. Gly-Cys aminopeptidase, encoded by (WP_000628415.1 or BCAH1134_RS24555 or BCAH1134_RS14925 or BCAH1134_RS17315) or BCAH1134_RS12880 or (BCAH1134_RS17895 or BCAH1134_RS19560) or BCAH1134_RS20495. MetaNetX MNXR29604.

Genes: WP_000171357.1, BCAH1134_RS19380, BCAH1134_RS14925, BCAH1134_RS17315, WP_000628415.1, BCAH1134_RS24555, BCAH1134_RS12880, BCAH1134_RS17895, BCAH1134_RS19560, BCAH1134_RS20495